Beta-alanine metabolism in Salmonella enterica subsp enterica serovar Thompson str 2010K 1863
Subsystem of AGORA2 Salmonella enterica subsp enterica serovar Thompson str 2010K 1863, a genome-scale metabolic model of Salmonella enterica subsp enterica serovar Thompson str 2010K 1863, version 2.01. It holds 4 reactions and 3 genes.

1. Aminobutyraldehyde Dehydrogenase (ABUTD), EC 1.2.1.-, 1.2.1.19, 1.2.1.3
   4-Aminobutanal + H2O + NAD+ -> 4-Aminobutanoate + 2 H+ + NADH  (cytosol)
   Genes: C764_RS0104325 or C764_RS0115475

2. 4-Aminobutyraldehyde:nad[c]+ oxidoreductase (ABUTR), EC 1.2.1.3
   4-Aminobutanal + H2O + NADP+ <-> 4-Aminobutanoate + 2 H+ + NADPH  (cytosol)
   Genes: C764_RS0104325

3. Aspartate 1-Decarboxylase (ASP1DC), EC 4.1.1.11, 4.1.1.15
   L-aspartate + H+ -> beta-alanine + CO2  (cytosol)
   Genes: 1235460.3.4303.peg

4. Beta-Aminopropion Aldehyde:NAD+ Oxidoreductase (BAMPPALDOX)
   beta-Aminopropion aldehyde + H2O + NAD+ -> beta-alanine + 2 H+ + NADH  (cytosol)
   Genes: C764_RS0104325

Genes: C764_RS0104325, C764_RS0115475, 1235460.3.4303.peg